Metabolism of xenobiotics by cytochrome P450 in Gardnerella vaginalis 0288E
Subsystem of 698952.3 (emmamglass/Gardnerella_Pangenome), a genome-scale metabolic model of Gardnerella vaginalis 0288E. It holds 20 reactions and 2 genes.
The model file names no subsystems; reactions are grouped by the subsystem or pathway that their identifiers have in BiGG, VMH, KEGG or MetaCyc, so a group may be only a fragment of its pathway.
The model names genes by KEGG entries, such as gvg:HMPREF0421_20841. These are probably homologs, not this organism's own genes.

- NADH + Chloral hydrate + H+ ⇌ NAD + Trichloroethanol + H2O in the cytosol. Trichloroethanol:NAD+ oxidoreductase (EC 1.1.1.1), encoded by gvg:HMPREF0421_20841.
- 2,3-Epoxyaflatoxin B1 + GSH ⇌ Aflatoxin B1exo-8,9-epoxide-GSH in the cytosol. glutathione-S-transferase (EC 2.5.1.18), encoded by abs:AZOBR_p1130155.
- 2,2-Dichlorooxirane + GSH ⇌ 2-(S-Glutathionyl)acetyl chloride + Cl- + H+ in the cytosol. 1,1-Dichloroethylene-Epoxide:Glutathione S-(Chloroepoxyethyl)Transferase [2-(S-Glutathionyl)Acetyl-Chloride-Forming] (EC 2.5.1.18), encoded by abs:AZOBR_p1130155.
- TCE + GSH ⇌ DCVG + H+ + Cl- in the cytosol. Trichloroethene:Glutathione S-(1,2-Dichlorovinyl)Transferase (EC 2.5.1.18), encoded by abs:AZOBR_p1130155.
- GSH + 2-(S-Glutathionyl)acetyl chloride ⇌ 2-(S-Glutathionyl)acetyl glutathione + H+ + Cl- in the cytosol. 2-(S-Glutathionyl)Acetyl-Chloride:Glutathione 2-(S-Glutathionyl)Acetyltransferase (EC 2.5.1.18), encoded by abs:AZOBR_p1130155.
- Chloroacetyl chloride + GSH ⇌ S-(2-Chloroacetyl)glutathione + H+ + Cl- in the cytosol. Chloroacetyl-Chloride:Glutathione S-Chloroacetyltransferase (EC 2.5.1.18), encoded by abs:AZOBR_p1130155.
- 1-Nitronaphthalene-5,6-oxide + GSH ⇌ 1-Nitro-5-hydroxy-6-glutathionyl-5,6-dihydronaphthalene in the cytosol. 1-Nitro-5-Hydroxy-6-Glutathionyl-5,6-Dihydronaphthalene Glutathione-Lyase (Epoxide-Forming) (EC 2.5.1.18), encoded by abs:AZOBR_p1130155.
- 1-Nitronaphthalene-7,8-oxide + GSH ⇌ 1-Nitro-7-hydroxy-8-glutathionyl-7,8-dihydronaphthalene in the cytosol. 1-Nitro-7-Hydroxy-8-Glutathionyl-7,8-Dihydronaphthalene Glutathione-Lyase (Epoxide-Forming) (EC 2.5.1.18), encoded by abs:AZOBR_p1130155.
- Bromobenzene-2,3-oxide + GSH ⇌ 2,3-Dihydro-2-S-glutathionyl-3-hydroxy bromobenzene in the cytosol. 2,3-Dihydro-2-S-Glutathionyl-3-Hydroxy Bromobenzene Glutathione-Lyase (Epoxide-Forming) (EC 2.5.1.18), encoded by abs:AZOBR_p1130155.
- Benzo[a]pyrene-cis-7,8-dihydrodiol + GSH ⇌ 7,8-Dihydro-7-hydroxy-8-S-glutathionyl-benzo[a]pyrene + H2O in the cytosol. 7,8-dihydro-7-hydroxy-8-S-glutathionyl-benzo[a]pyrene hydrolase (EC 2.5.1.18), encoded by abs:AZOBR_p1130155.
- (1S,2R)-Naphthalene epoxide + GSH ⇌ (1S)-Hydroxy-(2S)-glutathionyl-1,2-dihydronaphthalene in the cytosol. (1S)-Hydroxy-(2S)-Glutathionyl-1,2-Dihydronaphthalene Glutathione-Lyase (Epoxide-Forming) (EC 2.5.1.18), encoded by abs:AZOBR_p1130155.
- 2,2-Dichloroacetaldehyde + GSH ⇌ S-(2,2-Dichloro-1-hydroxy)ethyl glutathione in the cytosol. S-(2,2-Dichloro-1-Hydroxy)Ethyl-Glutathione 2,2-Dichloroacetaldehyde-Lyase (Glutathione-Forming) (EC 2.5.1.18), encoded by abs:AZOBR_p1130155.
- Benzo[a]pyrene-4,5-oxide + GSH ⇌ 4,5-Dihydro-4-hydroxy-5-S-glutathionyl-benzo[a]pyrene in the cytosol. 4,5-Dihydro-4-Hydroxy-5-S-Glutathionyl-Benzo[A]Pyrene Glutathione-Lyase (Epoxide-Forming) (EC 2.5.1.18), encoded by abs:AZOBR_p1130155.
- 2-Bromoacetaldehyde + GSH ⇌ HBr + S-(Formylmethyl)glutathione + H+ in the cytosol. 2-Bromoacetaldehyde:Glutathione S-(Formylmethyl)Transferase (EC 2.5.1.18), encoded by abs:AZOBR_p1130155.
- 1,2-Dibromoethane + GSH ⇌ Glutathione episulfonium ion + H+ + 2 HBr in the cytosol. 1,2-Dibromoethane:Glutathione Ethylenetransferase (EC 2.5.1.18), encoded by abs:AZOBR_p1130155.
- GSH + (1S,2R)-Naphthalene epoxide ⇌ (1R)-Glutathionyl-(2R)-hydroxy-1,2-dihydronaphthalene in the cytosol. (1R)-Glutathionyl-(2R)-Hydroxy-1,2-Dihydronaphthalene Glutathione-Lyase (Epoxide-Forming) (EC 2.5.1.18), encoded by abs:AZOBR_p1130155.
- Bromobenzene-3,4-oxide + GSH ⇌ 3,4-Dihydro-3-hydroxy-4-S-glutathionyl bromobenzene in the cytosol. 3,4-Dihydro-3-Hydroxy-4-S-Glutathionyl Bromobenzene Glutathione-Lyase (Epoxide-Forming) (EC 2.5.1.18), encoded by abs:AZOBR_p1130155.
- GSH + 1-Nitronaphthalene-5,6-oxide ⇌ 1-Nitro-5-glutathionyl-6-hydroxy-5,6-dihydronaphthalene in the cytosol. 1-Nitro-5-Glutathionyl-6-Hydroxy-5,6-Dihydronaphthalene Glutathione-Lyase (Epoxide-Forming) (EC 2.5.1.18), encoded by abs:AZOBR_p1130155.
- (1R,2S)-Naphthalene epoxide + GSH ⇌ (1R)-Hydroxy-(2R)-glutathionyl-1,2-dihydronaphthalene in the cytosol. (1R)-Hydroxy-(2R)-Glutathionyl-1,2-Dihydronaphthalene Glutathione-Lyase (Epoxide-Forming) (EC 2.5.1.18), encoded by abs:AZOBR_p1130155.
- GSH + 1-Nitronaphthalene-7,8-oxide ⇌ 1-Nitro-7-glutathionyl-8-hydroxy-7,8-dihydronaphthalene in the cytosol. 1-Nitro-7-Glutathionyl-8-Hydroxy-7,8-Dihydronaphthalene Glutathione-Lyase (Epoxide-Forming) (EC 2.5.1.18), encoded by abs:AZOBR_p1130155.

Genes: gvg:HMPREF0421_20841, abs:AZOBR_p1130155